2702.336 (emmamglass/bacterialvaginosis_interactions): Tyrosine metabolism
Organism: Gardnerella vaginalis
4 reactions and 4 genes.
The model file names no subsystems; reactions are grouped by the subsystem or pathway that their identifiers have in BiGG, VMH, KEGG or MetaCyc, so a group may be only a fragment of its pathway.
Gene identifiers with a prefix, such as mtv:RVBD_0781, appear to be sequence matches in KEGG and can belong to other species.

1. 3,4-Dihydroxy-L-Phenylalanine:Oxygen 4,5-Oxidoreductase (Recyclizing), EC 1.13.11.-, 1.13.11.29
   L-Dopa + O2 => 4-(L-Alanin-3-yl)-2-hydroxy-cis,cis-muconate 6-semialdehyde + H+  (cytosol)
   Genes: mtv:RVBD_0781

2. 3-Fumarylpyruvate Fumarylhydrolase, EC 3.7.1.-, 3.7.1.20, 3.7.1.5
   3-Fumarylpyruvate + H2O => Pyruvate + H+ + Fumarate  (cytosol)
   Genes: gur:Gura_3666

3. 3-(4-Hydroxyphenyl)pyruvate keto-enol-isomerase, EC 5.3.2.1
   p-hydroxyphenylpyruvate => 4-Hydroxy-enol-phenylpyruvate  (cytosol)
   Genes: pmf:P9303_17651

4. 3,4-Dihydroxyphenylglycolaldehyde Reductase, EC 1.1.1.1
   3,4-Dihydroxymandelaldehyde + NADH + H+ <=> 3,4-Dihydroxyphenylethyleneglycol + NAD  (cytosol)
   Genes: gva:HMPREF0424_0254